Transport, extracellular in Enterococcus faecium DO (part 1 of 2)
Subsystem of AGORA2 Enterococcus faecium DO, a genome-scale metabolic model of Enterococcus faecium DO, version 2.01. It holds 149 reactions and 157 genes.

- 1,2-Diacyl-sn-glycerol (dioctadecanoyl, n-C18:0) [extracellular space] => 1,2-Diacyl-sn-glycerol (dioctadecanoyl, n-C18:0) [cytosol]. 1,2 diacylglycerol transport (extracellular to cytoplasm, n-C18:0), no gene assigned.
- 1,5-Diaminopentane [cytosol] => 1,5-Diaminopentane [extracellular space]. 1,5-Diaminopentane (cadaverine) export, no gene assigned.
- 2-Oxobutanoate [extracellular space] + H+ [extracellular space] <=> 2-Oxobutanoate [cytosol] + H+ [cytosol]. 2-Oxobutanoate transport via proton symport, reversible, no gene assigned.
- 4-hydroxybenzoate [extracellular space] + H+ [extracellular space] <=> 4-hydroxybenzoate [cytosol] + H+ [cytosol]. 4-Hydroxybenzoate transport via proton symport, no gene assigned. MetaNetX MNXR5264.
- Acetaldehyde [extracellular space] <=> Acetaldehyde [cytosol]. Acetaldehyde Reversible Transport, no gene assigned. MetaNetX MNXR95212.
- N-acetyl-D-glucosamine [extracellular space] + H+ [extracellular space] => N-acetyl-D-glucosamine [cytosol] + H+ [cytosol]. N-acetylglucosamine transport via proton symport irreversible, no gene assigned.
- N-acetyl-D-glucosamine [extracellular space] + Phosphoenolpyruvate [cytosol] => N-acetyl-D-glucosamine 6-phosphate(2-) [cytosol] + Pyruvate [cytosol]. N-Acetyl-D-glucosamine transport via PEP:Pyr PTS (EC 2.7.1.69), encoded by (EFAEDRAFT_RS05145 or EFAEDRAFT_RS11680 or EFAEDRAFT_RS09835) and unknown gene and (EFAEDRAFT_RS09835 or EFAEDRAFT_RS11680 or EFAEDRAFT_RS05145) and EFAEDRAFT_RS05720. MetaNetX MNXR81468.
- (R)-Acetoin [extracellular space] <=> (R)-Acetoin [cytosol]. R acetoin diffusion, no gene assigned.
- Acetate [extracellular space] <=> Acetate [cytosol]. acetate transporter, no gene assigned.
- Adenosine [extracellular space] + H+ [extracellular space] <=> Adenosine [cytosol] + H+ [cytosol]. Adenosine Transport Cnt3, no gene assigned. MetaNetX MNXR491.
- L-alanyl-L-aspartate [extracellular space] + ATP [cytosol] + H2O [cytosol] => ADP [cytosol] + L-alanyl-L-aspartate [cytosol] + H+ [cytosol] + phosphate [cytosol]. L-alanyl-L-aspartate transport via ABC system, encoded by (EFAEDRAFT_RS12075 or EFAEDRAFT_RS06855) or (EFAEDRAFT_RS06865 or EFAEDRAFT_RS12085) or (EFAEDRAFT_RS06850 or EFAEDRAFT_RS12080) or (EFAEDRAFT_RS13610 or EFAEDRAFT_RS06870). MetaNetX MNXR66728.
- L-alanyl-L-glutamine [extracellular space] + ATP [cytosol] + H2O [cytosol] => ADP [cytosol] + L-alanyl-L-glutamine [cytosol] + H+ [cytosol] + phosphate [cytosol]. L-alanyl-L-glutamine transport via ABC system, encoded by (EFAEDRAFT_RS12075 or EFAEDRAFT_RS06855) or (EFAEDRAFT_RS12085 or EFAEDRAFT_RS06865) or (EFAEDRAFT_RS06850 or EFAEDRAFT_RS12080) or (EFAEDRAFT_RS13610 or EFAEDRAFT_RS06870). MetaNetX MNXR66733.
- L-alanyl-L-glutamate [extracellular space] + ATP [cytosol] + H2O [cytosol] => ADP [cytosol] + L-alanyl-L-glutamate [cytosol] + H+ [cytosol] + phosphate [cytosol]. L-alanyl-L-glutamate transport via ABC system, encoded by (EFAEDRAFT_RS06855 or EFAEDRAFT_RS12075) or (EFAEDRAFT_RS12085 or EFAEDRAFT_RS06865) or (EFAEDRAFT_RS12080 or EFAEDRAFT_RS06850) or (EFAEDRAFT_RS13610 or EFAEDRAFT_RS06870). MetaNetX MNXR27782.
- L-alanylglycine [extracellular space] + ATP [cytosol] + H2O [cytosol] => ADP [cytosol] + L-alanylglycine [cytosol] + H+ [cytosol] + phosphate [cytosol]. L-alanylglycine transport via ABC system, encoded by (EFAEDRAFT_RS06855 or EFAEDRAFT_RS12075) or (EFAEDRAFT_RS06865 or EFAEDRAFT_RS12085) or (EFAEDRAFT_RS12080 or EFAEDRAFT_RS06850) or (EFAEDRAFT_RS06870 or EFAEDRAFT_RS13610). MetaNetX MNXR66734.
- L-alanyl-L-histidine [extracellular space] + ATP [cytosol] + H2O [cytosol] => ADP [cytosol] + L-alanyl-L-histidine [cytosol] + H+ [cytosol] + phosphate [cytosol]. L-alanyl-L-histidine transport via ABC system, encoded by (EFAEDRAFT_RS12075 or EFAEDRAFT_RS06855) or (EFAEDRAFT_RS06865 or EFAEDRAFT_RS12085) or (EFAEDRAFT_RS06850 or EFAEDRAFT_RS12080) or (EFAEDRAFT_RS13610 or EFAEDRAFT_RS06870). MetaNetX MNXR66735.
- L-alanyl-L-leucine [extracellular space] + ATP [cytosol] + H2O [cytosol] => ADP [cytosol] + L-alanyl-L-leucine [cytosol] + H+ [cytosol] + phosphate [cytosol]. L-alanyl-L-leucine transport via ABC system, encoded by (EFAEDRAFT_RS12075 or EFAEDRAFT_RS06855) or (EFAEDRAFT_RS06865 or EFAEDRAFT_RS12085) or (EFAEDRAFT_RS06850 or EFAEDRAFT_RS12080) or (EFAEDRAFT_RS13610 or EFAEDRAFT_RS06870). MetaNetX MNXR66736.
- L-alanyl-L-threonine [extracellular space] + ATP [cytosol] + H2O [cytosol] => ADP [cytosol] + L-alanyl-L-threonine [cytosol] + H+ [cytosol] + phosphate [cytosol]. L-alanyl-L-threonine transport via ABC system, encoded by (EFAEDRAFT_RS12075 or EFAEDRAFT_RS06855) or (EFAEDRAFT_RS12085 or EFAEDRAFT_RS06865) or (EFAEDRAFT_RS12080 or EFAEDRAFT_RS06850) or (EFAEDRAFT_RS06870 or EFAEDRAFT_RS13610). MetaNetX MNXR79909.
- L-alanine [extracellular space] + H+ [extracellular space] <=> L-alanine [cytosol] + H+ [cytosol]. L-Alanine Reversible Transport via Proton Symport, no gene assigned. MetaNetX MNXR95704.
- Arbutin [extracellular space] + Phosphoenolpyruvate [cytosol] => Arbutin 6-phosphate [cytosol] + Pyruvate [cytosol]. arbutin transport via PEP:Pyr PTS, encoded by EFAEDRAFT_RS05720 and (EFAEDRAFT_RS12920 or EFAEDRAFT_RS11165 or EFAEDRAFT_RS05985) and unknown gene and (EFAEDRAFT_RS12920 or EFAEDRAFT_RS11165 or EFAEDRAFT_RS05985) and (EFAEDRAFT_RS12920 or EFAEDRAFT_RS11165 or EFAEDRAFT_RS05985). MetaNetX MNXR27756.
- L-arabinose [extracellular space] + ATP [cytosol] + H2O [cytosol] => ADP [cytosol] + L-arabinose [cytosol] + H+ [cytosol] + phosphate [cytosol]. L-arabinose transport via ABC system (EC 3.6.3.17), encoded by ((EFAEDRAFT_RS00850 or EFAEDRAFT_RS00630 or EFAEDRAFT_RS13105) and (EFAEDRAFT_RS13100 or EFAEDRAFT_RS00855) and EFAEDRAFT_RS00860) or EFAEDRAFT_RS12710 or EFAEDRAFT_RS07265 or EFAEDRAFT_RS07260 or EFAEDRAFT_RS07255. MetaNetX MNXR774.
- L-arabinose [extracellular space] + H+ [extracellular space] <=> L-arabinose [cytosol] + H+ [cytosol]. L-arabinose transport via proton symport, encoded by EFAEDRAFT_RS04650. MetaNetX MNXR775.
- L-arginine [extracellular space] + H+ [extracellular space] => L-arginine [cytosol] + H+ [cytosol]. L arginine transport in via proton symport, no gene assigned. MetaNetX MNXR786.
- L-arginine [extracellular space] + Ornithine [cytosol] <=> L-arginine [cytosol] + Ornithine [extracellular space]. Y+Lat2 Utilized Transport, encoded by EFAEDRAFT_RS11045 or EFAEDRAFT_RS03815 or EFAEDRAFT_RS02765. MetaNetX MNXR30738.
- Arsenobetaine [extracellular space] + ATP [cytosol] + H2O [cytosol] => ADP [cytosol] + Arsenobetaine [cytosol] + H+ [cytosol] + phosphate [cytosol]. arsenobetaine transport in via ABC system, encoded by EFAEDRAFT_RS06480 and EFAEDRAFT_RS06480 and EFAEDRAFT_RS06475. MetaNetX MNXR79898.
- L-asparagine [extracellular space] + H+ [extracellular space] <=> L-asparagine [cytosol] + H+ [cytosol]. L-asparagine reversible transport via proton symport, no gene assigned. MetaNetX MNXR849.
- ATP [cytosol] + Biotin [extracellular space] + H2O [cytosol] => ADP [cytosol] + Biotin [cytosol] + H+ [cytosol] + phosphate [cytosol]. Biotin transport via ABC system, encoded by EFAEDRAFT_RS09730. MetaNetX MNXR27598.
- calcium(2+) [extracellular space] + H+ [cytosol] => calcium(2+) [cytosol] + H+ [extracellular space]. Calcium transport via proton antiport, irreversible, no gene assigned. MetaNetX MNXR1036.
- ATP [cytosol] + Cadmium [cytosol] + H2O [cytosol] => ADP [cytosol] + Cadmium [extracellular space] + H+ [cytosol] + phosphate [cytosol]. cadmium transport out via ABC system (EC 3.6.3.3, 3.6.3.46), encoded by EFAEDRAFT_RS10850 or EFAEDRAFT_RS05860 or EFAEDRAFT_RS10545 or EFAEDRAFT_RS10540. MetaNetX MNXR19981.
- cellobiose [extracellular space] + Phosphoenolpyruvate [cytosol] => 6-Phospho-beta-D-glucosyl-(1,4)-D-glucose [cytosol] + Pyruvate [cytosol]. cellobiose transport via PEPPyr PTS, encoded by ((EFAEDRAFT_RS05660 or EFAEDRAFT_RS05640 or EFAEDRAFT_RS00825 or EFAEDRAFT_RS02530 or EFAEDRAFT_RS09665 or EFAEDRAFT_RS08020 or EFAEDRAFT_RS00690 or EFAEDRAFT_RS09850 or EFAEDRAFT_RS09965) and (EFAEDRAFT_RS02535 or EFAEDRAFT_RS05645 or EFAEDRAFT_RS00815 or EFAEDRAFT_RS00415)) or (EFAEDRAFT_RS02540 or EFAEDRAFT_RS00805 or EFAEDRAFT_RS05650). MetaNetX MNXR66727.
- ATP [cytosol] + L-cysteinylglycine [extracellular space] + H2O [cytosol] => ADP [cytosol] + L-cysteinylglycine [cytosol] + H+ [cytosol] + phosphate [cytosol]. L-cysteinylglycine transport via ABC system, encoded by (EFAEDRAFT_RS12075 or EFAEDRAFT_RS06855) or (EFAEDRAFT_RS12085 or EFAEDRAFT_RS06865) or (EFAEDRAFT_RS06850 or EFAEDRAFT_RS12080) or (EFAEDRAFT_RS13610 or EFAEDRAFT_RS06870). MetaNetX MNXR1130.
- ATP [cytosol] + Choline [extracellular space] + H2O [cytosol] => ADP [cytosol] + Choline [cytosol] + H+ [cytosol] + phosphate [cytosol]. choline transport via ABC system, encoded by EFAEDRAFT_RS12360 and EFAEDRAFT_RS12350 and EFAEDRAFT_RS12355 and EFAEDRAFT_RS12365. MetaNetX MNXR1145.
- Choline [extracellular space] + H+ [extracellular space] <=> Choline [cytosol] + H+ [cytosol]. choline transport via proton symport, reversible, encoded by EFAEDRAFT_RS12245. MetaNetX MNXR1146.
- ATP [cytosol] + Choline sulfate [extracellular space] + H2O [cytosol] => ADP [cytosol] + Choline sulfate [cytosol] + H+ [cytosol] + phosphate [cytosol]. Choline ABC transport, encoded by EFAEDRAFT_RS12365 and EFAEDRAFT_RS12350 and EFAEDRAFT_RS12355 and EFAEDRAFT_RS12360. MetaNetX MNXR1157.
- CO2 [extracellular space] <=> CO2 [cytosol]. CO2 Transporter via Diffusion, no gene assigned. MetaNetX MNXR96810.
- Co2+ [cytosol] <=> Co2+ [extracellular space]. cobalt transport in/out via permease (no H+), encoded by EFAEDRAFT_RS02660. MetaNetX MNXR82021.
- ATP [cytosol] + L-Carnitine [extracellular space] + H2O [cytosol] => ADP [cytosol] + L-Carnitine [cytosol] + H+ [cytosol] + phosphate [cytosol]. L-carnitine transport via ABC system, encoded by EFAEDRAFT_RS12365 and EFAEDRAFT_RS12350 and EFAEDRAFT_RS12355 and EFAEDRAFT_RS12360. MetaNetX MNXR93923.
- ATP [cytosol] + crotonobetaine [extracellular space] + H2O [cytosol] => ADP [cytosol] + crotonobetaine [cytosol] + H+ [cytosol] + phosphate [cytosol]. Crotono-betaine ABC transport, encoded by EFAEDRAFT_RS06480 and EFAEDRAFT_RS06475 and EFAEDRAFT_RS06480. MetaNetX MNXR1315.
- D-alanine [extracellular space] + H+ [extracellular space] <=> D-alanine [cytosol] + H+ [cytosol]. D-Alanine Transport via Proton Symport, encoded by EFAEDRAFT_RS05575 or (unknown gene and EFAEDRAFT_RS05575). MetaNetX MNXR97135.
- meso-2,6-Diaminoheptanedioate [extracellular space] + ATP [cytosol] + H2O [cytosol] => meso-2,6-Diaminoheptanedioate [cytosol] + ADP [cytosol] + H+ [cytosol] + phosphate [cytosol]. M-diaminopimelic acid ABC transport, no gene assigned. MetaNetX MNXR1433.
- ATP [cytosol] + Gemcitabine [extracellular space] + H2O [cytosol] => ADP [cytosol] + Gemcitabine [cytosol] + H+ [cytosol] + phosphate [cytosol]. Gemcitabine (2,2-difluorodeoxycytidine) Purine nucleoside ABC transporter, no gene assigned.
- 2,2-Difluorodeoxyuridine [cytosol] => 2,2-Difluorodeoxyuridine [extracellular space]. 2,2-Difluorodeoxyuridine export, no gene assigned.
- L-dopa [extracellular space] + Dopamine [cytosol] <=> L-dopa [cytosol] + Dopamine [extracellular space]. L-Dopa/Dopamine antiport, encoded by 333849.8.1188.peg or 333849.8.453.peg.
- L-dopa [extracellular space] + Dopamine [cytosol] + H+ [cytosol] + Sodium [extracellular space] <=> L-dopa [cytosol] + Dopamine [extracellular space] + H+ [extracellular space] + Sodium [cytosol]. L-Dopa/Dopamine antiport via Na+ and proton, encoded by 333849.8.452.peg.
- ATP [cytosol] + 2-deoxy-D-ribose [extracellular space] + H2O [cytosol] => ADP [cytosol] + 2-deoxy-D-ribose [cytosol] + H+ [cytosol] + phosphate [cytosol]. Deoxyribose transport via ABC system, encoded by unknown gene and EFAEDRAFT_RS01935 and unknown genes. MetaNetX MNXR53371.
- H+ [extracellular space] + D-serine [extracellular space] <=> H+ [cytosol] + D-serine [cytosol]. d_Serine transport via proton symport, encoded by EFAEDRAFT_RS05575. MetaNetX MNXR1803.
- H+ [extracellular space] + D-lactate [extracellular space] <=> H+ [cytosol] + D-lactate [cytosol]. D-Lactate Transport via Proton Symport, no gene assigned. MetaNetX MNXR97838.
- Ethanol [extracellular space] + H+ [extracellular space] <=> Ethanol [cytosol] + H+ [cytosol]. ethanol reversible transport via proton symport, no gene assigned.
- ATP [cytosol] + Fe2+ [extracellular space] + H2O [cytosol] => ADP [cytosol] + Fe2+ [cytosol] + H+ [cytosol] + phosphate [cytosol]. iron (II) transport via ABC system, encoded by EFAEDRAFT_RS06460. MetaNetX MNXR2211.
- ATP [cytosol] + Fe3+ [extracellular space] + H2O [cytosol] => ADP [cytosol] + Fe3+ [cytosol] + H+ [cytosol] + phosphate [cytosol]. iron (III) transport via ABC system (EC 3.6.3.30), no gene assigned. MetaNetX MNXR2227.
- ATP [cytosol] + Ferrichrome [extracellular space] + H2O [cytosol] => ADP [cytosol] + Ferrichrome [cytosol] + H+ [cytosol] + phosphate [cytosol]. Ferrichrome transport via ABC module, encoded by EFAEDRAFT_RS06915 and EFAEDRAFT_RS06905 and EFAEDRAFT_RS06920. MetaNetX MNXR2233.
- Folate [extracellular space] + H+ [extracellular space] <=> Folate [cytosol] + H+ [cytosol]. Folate Transport via Proton Symport, no gene assigned. MetaNetX MNXR99612.
- Formate [extracellular space] <=> Formate [cytosol]. formate transport via diffusion, no gene assigned.
- D-Fructose [extracellular space] + Phosphoenolpyruvate [cytosol] => D-Fructose 1-phosphate [cytosol] + Pyruvate [cytosol]. D-fructose transport via PEP:Pyr PTS, encoded by EFAEDRAFT_RS05720 and (EFAEDRAFT_RS08615 or EFAEDRAFT_RS11400) and (EFAEDRAFT_RS08615 or EFAEDRAFT_RS11395 or EFAEDRAFT_RS11400) and (EFAEDRAFT_RS08615 or EFAEDRAFT_RS11400) and unknown gene. MetaNetX MNXR82881.
- D-Fructose [extracellular space] <=> D-Fructose [cytosol]. Transport of D-Fructose via Uniport, no gene assigned. MetaNetX MNXR99663.
- galactitol [extracellular space] + Phosphoenolpyruvate [cytosol] => Galactitol 1-phosphate [cytosol] + Pyruvate [cytosol]. Galactitol transport via PEP:Pyr PTS, encoded by EFAEDRAFT_RS08065 and unknown gene and EFAEDRAFT_RS08055 and EFAEDRAFT_RS05720 and EFAEDRAFT_RS08060. MetaNetX MNXR2532.
- ATP [cytosol] + D-Galactose [extracellular space] + H2O [cytosol] => ADP [cytosol] + D-Galactose [cytosol] + H+ [cytosol] + phosphate [cytosol]. D-galactose transport via ABC system (EC 3.6.3.17), no gene assigned. MetaNetX MNXR50923.
- D-Galactose [extracellular space] <=> D-Galactose [cytosol]. Galactose Transport (Uniport), no gene assigned. MetaNetX MNXR100025.
- D-Galactose [extracellular space] + 2 H+ [extracellular space] => D-Galactose [cytosol] + 2 H+ [cytosol]. D-Galactose Transport via Proton Symport, encoded by EFAEDRAFT_RS04650.
- D-Glucosamine [extracellular space] + Phosphoenolpyruvate [cytosol] => D-Glucosamine 6-phosphate [cytosol] + Pyruvate [cytosol]. D-glucosamine transport via PEP:Pyr PTS, encoded by EFAEDRAFT_RS05720 and unknown gene. MetaNetX MNXR2545.
- ATP [cytosol] + gamma-butyrobetaine [extracellular space] + H2O [cytosol] => ADP [cytosol] + gamma-butyrobetaine [cytosol] + H+ [cytosol] + phosphate [cytosol]. gbbtn[c] ABC transport, encoded by EFAEDRAFT_RS06475 and EFAEDRAFT_RS06480 and EFAEDRAFT_RS06480. MetaNetX MNXR93926.
- ATP [cytosol] + D-glucose [extracellular space] + H2O [cytosol] => ADP [cytosol] + D-glucose [cytosol] + H+ [cytosol] + phosphate [cytosol]. D-glucose transport via ABC system (EC 3.6.3.17), encoded by ((EFAEDRAFT_RS13105 or EFAEDRAFT_RS00850 or EFAEDRAFT_RS00630) and (EFAEDRAFT_RS00855 or EFAEDRAFT_RS13100) and EFAEDRAFT_RS00860) or EFAEDRAFT_RS12710. MetaNetX MNXR93922.
- D-glucose [extracellular space] + Phosphoenolpyruvate [cytosol] => D-Glucose 6-phosphate [cytosol] + Pyruvate [cytosol]. D-glucose transport via PEP:Pyr PTS, encoded by unknown genes and EFAEDRAFT_RS05720 and unknown genes or (EFAEDRAFT_RS02090 and EFAEDRAFT_RS02090). MetaNetX MNXR93928.
- ATP [cytosol] + L-glutamine [extracellular space] + H2O [cytosol] => ADP [cytosol] + L-glutamine [cytosol] + H+ [cytosol] + phosphate [cytosol]. L-glutamine transport via ABC system (EC 3.6.3.21), encoded by EFAEDRAFT_RS07380 and EFAEDRAFT_RS12215 and unknown gene. MetaNetX MNXR2704.
- 4-Aminobutanoate [cytosol] + L-glutamate [extracellular space] <=> 4-Aminobutanoate [extracellular space] + L-glutamate [cytosol]. 4-aminobutyrate/glutamate antiport, encoded by EFAEDRAFT_RS06760 or EFAEDRAFT_RS01600. MetaNetX MNXR31598.
- ATP [cytosol] + Glycyl-L-asparagine [extracellular space] + H2O [cytosol] => ADP [cytosol] + Glycyl-L-asparagine [cytosol] + H+ [cytosol] + phosphate [cytosol]. Glycyl-L-asparagine transport via ABC system, encoded by (EFAEDRAFT_RS06855 or EFAEDRAFT_RS12075) or (EFAEDRAFT_RS12085 or EFAEDRAFT_RS06865) or (EFAEDRAFT_RS12080 or EFAEDRAFT_RS06850) or (EFAEDRAFT_RS06870 or EFAEDRAFT_RS13610). MetaNetX MNXR66738.
- ATP [cytosol] + Glycyl-L-aspartate [extracellular space] + H2O [cytosol] => ADP [cytosol] + Glycyl-L-aspartate [cytosol] + H+ [cytosol] + phosphate [cytosol]. Glycyl-L-aspartate transport via ABC system, encoded by (EFAEDRAFT_RS06855 or EFAEDRAFT_RS12075) or (EFAEDRAFT_RS06865 or EFAEDRAFT_RS12085) or (EFAEDRAFT_RS12080 or EFAEDRAFT_RS06850) or (EFAEDRAFT_RS13610 or EFAEDRAFT_RS06870). MetaNetX MNXR66732.
- ATP [cytosol] + glycine betaine [extracellular space] + H2O [cytosol] => ADP [cytosol] + glycine betaine [cytosol] + H+ [cytosol] + phosphate [cytosol]. Glycine betaine transport via ABC system, encoded by (EFAEDRAFT_RS06480 and EFAEDRAFT_RS06480 and EFAEDRAFT_RS06475) or EFAEDRAFT_RS13515 or EFAEDRAFT_RS13520 or EFAEDRAFT_RS06475. MetaNetX MNXR2744.
- ATP [cytosol] + Glycerol 3-phosphate [extracellular space] + H2O [cytosol] => ADP [cytosol] + Glycerol 3-phosphate [cytosol] + H+ [cytosol] + phosphate [cytosol]. sn-Glycerol 3-phosphate transport via ABC system (EC 3.6.3.20), encoded by EFAEDRAFT_RS00625. MetaNetX MNXR2750.
- ATP [cytosol] + Gly-Cys [extracellular space] + H2O [cytosol] => ADP [cytosol] + Gly-Cys [cytosol] + H+ [cytosol] + phosphate [cytosol]. Gly-Cys ABC transporter, encoded by (EFAEDRAFT_RS06855 or EFAEDRAFT_RS12075) or (EFAEDRAFT_RS12085 or EFAEDRAFT_RS06865) or (EFAEDRAFT_RS12080 or EFAEDRAFT_RS06850) or (EFAEDRAFT_RS06870 or EFAEDRAFT_RS13610). MetaNetX MNXR29608.
- Glycerol [cytosol] <=> Glycerol [extracellular space]. Glycerol Transport via Channel, encoded by EFAEDRAFT_RS09695 or EFAEDRAFT_RS05940. MetaNetX MNXR100343.
- ATP [cytosol] + Glycyl-L-glutamine [extracellular space] + H2O [cytosol] => ADP [cytosol] + Glycyl-L-glutamine [cytosol] + H+ [cytosol] + phosphate [cytosol]. Glycyl-L-glutamine transport via ABC system, encoded by (EFAEDRAFT_RS12075 or EFAEDRAFT_RS06855) or (EFAEDRAFT_RS06865 or EFAEDRAFT_RS12085) or (EFAEDRAFT_RS12080 or EFAEDRAFT_RS06850) or (EFAEDRAFT_RS06870 or EFAEDRAFT_RS13610). MetaNetX MNXR66739.
- ATP [cytosol] + Glycyl-L-glutamate [extracellular space] + H2O [cytosol] => ADP [cytosol] + Glycyl-L-glutamate [cytosol] + H+ [cytosol] + phosphate [cytosol]. Glycyl-L-glutamate transport via ABC system, encoded by (EFAEDRAFT_RS12075 or EFAEDRAFT_RS06855) or (EFAEDRAFT_RS12085 or EFAEDRAFT_RS06865) or (EFAEDRAFT_RS12080 or EFAEDRAFT_RS06850) or (EFAEDRAFT_RS06870 or EFAEDRAFT_RS13610). MetaNetX MNXR66729.
- Glycylleucine [extracellular space] + H+ [extracellular space] => Glycylleucine [cytosol] + H+ [cytosol]. Transport of Glycylleucine by the Apical Pept1 Amino Acid Transporters, encoded by (EFAEDRAFT_RS06855 or EFAEDRAFT_RS12075) or (EFAEDRAFT_RS06865 or EFAEDRAFT_RS12085) or (EFAEDRAFT_RS06850 or EFAEDRAFT_RS12080) or (EFAEDRAFT_RS13610 or EFAEDRAFT_RS06870). MetaNetX MNXR100350.